formaldehyde oxidation I in an organism or community that the file does not name
Subsystem of output_orthofinder_from_IAI1 (PaulineGHG/aucomana), a genome-scale metabolic model of an organism or community that the file does not name. It holds 3 reactions and 3 genes.

1. glucose-6-phosphate dehydrogenase (GLU6PDEHYDROG-RXN)
   D-glucopyranose 6-phosphate + NADP+ → 6-phospho D-glucono-1,5-lactone + NADPH + H+  (cytosol)
   Genes: EC042_2019

2. 6-phosphogluconolactonase (6PGLUCONOLACT-RXN)
   6-phospho D-glucono-1,5-lactone + H2O → H+ + D-gluconate 6-phosphate  (cytosol)
   Genes: EC042_0786

3. glucosephosphate isomerase (PGLUCISOM-RXN)
   D-glucopyranose 6-phosphate ⇌ β-D-fructofuranose 6-phosphate  (cytosol)
   Genes: EC042_4395